A KEGG organism pathway
Organism: Yersinia pestis El Dorado (Prokaryotes > Bacteria > Enterobacteria > Yersinia)
The steps and any description are KEGG's general ones. This genome's genes are matched to them by orthology.

Reaction sequence 1
(1) Chorismate <=> Isochorismate (R01717, EC 5.4.4.2). Catalysed by menaquinone-specific isochorismate synthase: menF (CH46_2585).
(2) Isochorismate => 2-Succinyl-5-enolpyruvyl-6-hydroxy-3-cyclohexene-1-carboxylate. Isochorismate + 2-Oxoglutarate <=> 2-Succinyl-5-enolpyruvyl-6-hydroxy-3-cyclohexene-1-carboxylate + CO2 (R08165, EC 2.2.1.9). Catalysed by 2-succinyl-5-enolpyruvyl-6-hydroxy-3-cyclohexene-1-carboxylate synthase: menD (CH46_2586).
(3) 2-Succinyl-5-enolpyruvyl-6-hydroxy-3-cyclohexene-1-carboxylate => (1R,6R)-6-Hydroxy-2-succinylcyclohexa-2,4-diene-1-carboxylate. 2-Succinyl-5-enolpyruvyl-6-hydroxy-3-cyclohexene-1-carboxylate <=> (1R,6R)-6-Hydroxy-2-succinylcyclohexa-2,4-diene-1-carboxylate + Pyruvate (R08166, EC 4.2.99.20). Catalysed by 2-succinyl-6-hydroxy-2,4-cyclohexadiene-1-carboxylate synthase: menH (CH46_2587).
(4) (1R,6R)-6-Hydroxy-2-succinylcyclohexa-2,4-diene-1-carboxylate => 2-Succinylbenzoate. 2-Succinylbenzoate + H2O <=> (1R,6R)-6-Hydroxy-2-succinylcyclohexa-2,4-diene-1-carboxylate (R04031, EC 4.2.1.113). Catalysed by o-succinylbenzoate synthase: menC (CH46_2589).
(5) 2-Succinylbenzoate => 2-Succinylbenzoyl-CoA. ATP + 2-Succinylbenzoate + CoA <=> AMP + Diphosphate + 2-Succinylbenzoyl-CoA (R04030, EC 6.2.1.26). Catalysed by o-succinylbenzoate---CoA ligase: menE (CH46_2590).
(6) 2-Succinylbenzoyl-CoA <=> 1,4-Dihydroxy-2-naphthoyl-CoA. 2-Succinylbenzoyl-CoA <=> 1,4-Dihydroxy-2-naphthoyl-CoA + H2O (R07263, EC 4.1.3.36). Catalysed by naphthoate synthase: menB (CH46_2588).
(7) 1,4-Dihydroxy-2-naphthoyl-CoA => 1,4-Dihydroxy-2-naphthoate. 1,4-Dihydroxy-2-naphthoyl-CoA + H2O <=> 1,4-Dihydroxy-2-naphthoate + CoA (R07262, EC 3.1.2.28). Catalysed by 1,4-dihydroxy-2-naphthoyl-CoA hydrolase: ydiI (CH46_2699).
(8) 1,4-Dihydroxy-2-naphthoate + all-trans-Polyprenyl diphosphate => Demethylmenaquinol. all-trans-Polyprenyl diphosphate + 1,4-Dihydroxy-2-naphthoate <=> Demethylmenaquinol + Diphosphate + CO2 (R10757, EC 2.5.1.74). Catalysed by 1,4-dihydroxy-2-naphthoate polyprenyltransferase: menA (CH46_812).
(9) Demethylmenaquinol => Menaquinol. Demethylmenaquinol + S-Adenosyl-L-methionine <=> Menaquinol + S-Adenosyl-L-homocysteine (R09736, EC 2.1.1.163). Catalysed by demethylmenaquinone methyltransferase / 2-methoxy-6-polyprenyl-1,4-benzoquinol methylase: ubiE (CH46_1285).

Reaction sequence 2
(1) Chorismate <=> 4-Hydroxybenzoate. 4-Hydroxybenzoate + Pyruvate <=> Chorismate (R01302, EC 4.1.3.40). Catalysed by chorismate lyase: CH46_604.
(2) 4-Hydroxybenzoate + all-trans-Polyprenyl diphosphate => 4-Hydroxy-3-polyprenylbenzoate. all-trans-Polyprenyl diphosphate + 4-Hydroxybenzoate <=> 4-Hydroxy-3-polyprenylbenzoate + Diphosphate (R05000, EC 2.5.1.39). Catalysed by 4-hydroxybenzoate polyprenyltransferase: ubiA (CH46_603).
(3) 4-Hydroxy-3-polyprenylbenzoate => 2-Polyprenylphenol. 2-Polyprenylphenol + CO2 <=> 4-Hydroxy-3-polyprenylbenzoate (R04985, EC 4.1.1.98). Catalysed by 4-hydroxy-3-polyprenylbenzoate decarboxylase: CH46_1297; flavin prenyltransferase: CH46_2328.
(4) 2-Polyprenylphenol => 2-Polyprenyl-6-hydroxyphenol. 2-Polyprenylphenol + NADPH + H+ + Oxygen <=> 2-Polyprenyl-6-hydroxyphenol + NADP+ + H2O (R08768, EC 1.14.13.240). Catalysed by 2-polyprenylphenol 6-hydroxylase: CH46_10.
(5) 2-Polyprenyl-6-hydroxyphenol => 2-Polyprenyl-6-methoxyphenol. 2-Polyprenyl-6-hydroxyphenol + S-Adenosyl-L-methionine <=> 2-Polyprenyl-6-methoxyphenol + S-Adenosyl-L-homocysteine (R08769, EC 2.1.1.222). Catalysed by 2-polyprenyl-6-hydroxyphenyl methylase / 3-demethylubiquinone-9 3-methyltransferase: ubiG (CH46_3917).
(6) 2-Polyprenyl-6-methoxyphenol => 2-Methoxy-6-all-trans-polyprenyl-1,4-benzoquinol. 2-Polyprenyl-6-methoxyphenol + Oxygen <=> 2-Methoxy-6-all-trans-polyprenyl-1,4-benzoquinol + H2O (R12658, EC 1.14.13.-). Catalysed by 2-octaprenyl-6-methoxyphenol hydroxylase: ubiH (CH46_9).
(7) 2-Methoxy-6-all-trans-polyprenyl-1,4-benzoquinol => 5-Methoxy-2-methyl-3-(all-trans-polyprenyl)benzene-1,4-diol. S-Adenosyl-L-methionine + 2-Methoxy-6-all-trans-polyprenyl-1,4-benzoquinol <=> S-Adenosyl-L-homocysteine + 5-Methoxy-2-methyl-3-(all-trans-polyprenyl)benzene-1,4-diol (R09737, EC 2.1.1.201). Catalysed by demethylmenaquinone methyltransferase / 2-methoxy-6-polyprenyl-1,4-benzoquinol methylase: ubiE.
(8) 5-Methoxy-2-methyl-3-(all-trans-polyprenyl)benzene-1,4-diol => 3-Demethylubiquinol. 5-Methoxy-2-methyl-3-(all-trans-polyprenyl)benzene-1,4-diol + Reduced acceptor + Oxygen <=> 3-Demethylubiquinol + Acceptor + H2O (R12067, EC 1.14.99.60). Catalysed by 3-demethoxyubiquinol 3-hydroxylase: CH46_2494.
(9) 3-Demethylubiquinol => Ubiquinol. S-Adenosyl-L-methionine + 3-Demethylubiquinol <=> S-Adenosyl-L-homocysteine + Ubiquinol (R12657, EC 2.1.1.64). Catalysed by 2-polyprenyl-6-hydroxyphenyl methylase / 3-demethylubiquinone-9 3-methyltransferase: ubiG.

Reaction sequence 3
(1) Chorismate <=> 4-Hydroxybenzoate. Reaction R01302 (CH46_604), as in step 1 of reaction sequence 2.
(2) 4-Hydroxybenzoate + all-trans-Polyprenyl diphosphate => 4-Hydroxy-3-polyprenylbenzoate. Reaction R05000 (ubiA), as in step 2 of reaction sequence 2.
(3) 4-Hydroxy-3-polyprenylbenzoate => 2-Polyprenylphenol. Reaction R04985 (CH46_1297, CH46_2328), as in step 3 of reaction sequence 2.
(4) 2-Polyprenylphenol => 2-Polyprenyl-6-hydroxyphenol. 2-Polyprenylphenol + Prephenate + Acceptor <=> 2-Polyprenyl-6-hydroxyphenol + Phenylpyruvate + CO2 + Reduced acceptor (R13439, EC 1.97.1.15). Catalysed by 2-(all-trans-polyprenyl)phenol 6-hydroxylase (prephenate) UbiU: CH46_1611; 2-(all-trans-polyprenyl)phenol 6-hydroxylase (prephenate) UbiV: CH46_1610.
(5) 2-Polyprenyl-6-hydroxyphenol => 2-Polyprenyl-6-methoxyphenol. Reaction R08769 (ubiG), as in step 5 of reaction sequence 2.
(6) 2-Polyprenyl-6-methoxyphenol => 2-Methoxy-6-all-trans-polyprenyl-1,4-benzoquinol. 2-Polyprenyl-6-methoxyphenol + Prephenate + Acceptor <=> 2-Methoxy-6-all-trans-polyprenyl-1,4-benzoquinol + Phenylpyruvate + CO2 + Reduced acceptor (R13440, EC 1.97.1.15). Catalysed by 2-(all-trans-polyprenyl)phenol 6-hydroxylase (prephenate) UbiU: CH46_1611; 2-(all-trans-polyprenyl)phenol 6-hydroxylase (prephenate) UbiV: CH46_1610.
(7) 2-Methoxy-6-all-trans-polyprenyl-1,4-benzoquinol => 5-Methoxy-2-methyl-3-(all-trans-polyprenyl)benzene-1,4-diol. Reaction R09737 (ubiE), as in step 7 of reaction sequence 2.
(8) 5-Methoxy-2-methyl-3-(all-trans-polyprenyl)benzene-1,4-diol => 3-Demethylubiquinol. 5-Methoxy-2-methyl-3-(all-trans-polyprenyl)benzene-1,4-diol + Prephenate + Acceptor <=> 3-Demethylubiquinol + Phenylpyruvate + CO2 + Reduced acceptor (R13441, EC 1.97.1.15). Catalysed by 2-(all-trans-polyprenyl)phenol 6-hydroxylase (prephenate) UbiU: CH46_1611; 2-(all-trans-polyprenyl)phenol 6-hydroxylase (prephenate) UbiV: CH46_1610.
(9) 3-Demethylubiquinol => Ubiquinol. Reaction R12657 (ubiG), as in step 9 of reaction sequence 2.

Further reactions
  Phylloquinone => Phylloquinol. Phylloquinone + NADH + H+ <=> Phylloquinol + NAD+ (R03816, EC 1.6.5.2). Catalysed by NAD(P)H dehydrogenase (quinone): wrbA (CH46_3266); NAD(P)H dehydrogenase (quinone): CH46_3480.
  Links 2-Polyprenyl-3-methyl-6-methoxy-1,4-benzoquinone and 2-Polyprenyl-3-methyl-5-hydroxy-6-methoxy-1,4-benzoquinone. 2-Polyprenyl-3-methyl-6-methoxy-1,4-benzoquinone + Reduced acceptor + Oxygen <=> 2-Polyprenyl-3-methyl-5-hydroxy-6-methoxy-1,4-benzoquinone + Acceptor + H2O (R08775, EC 1.14.13.-). Catalysed by 3-demethoxyubiquinol 3-hydroxylase: CH46_2494.
  Menaquinone => Menaquinol. Menaquinone + H+ + NADH <=> Menaquinol + NAD+ (R02964, EC 1.6.5.2). Catalysed by NAD(P)H dehydrogenase (quinone): wrbA; NAD(P)H dehydrogenase (quinone): CH46_3480.
  2-Polyprenyl-6-methoxyphenol + Oxygen <=> 2-Polyprenyl-6-methoxy-1,4-benzoquinone + H2O (R08773, EC 1.14.13.-). Catalysed by 2-octaprenyl-6-methoxyphenol hydroxylase: ubiH.
  2-Polyprenyl-6-methoxy-1,4-benzoquinone + S-Adenosyl-L-methionine <=> 2-Polyprenyl-3-methyl-6-methoxy-1,4-benzoquinone + S-Adenosyl-L-homocysteine (R08774). Catalysed by demethylmenaquinone methyltransferase / 2-methoxy-6-polyprenyl-1,4-benzoquinol methylase: ubiE.

Other genes on the map
  CH46_1612: hypothetical protein [K24843]

This pathway is Ubiquinone and other terpenoid-quinone biosynthesis - Yersinia pestis El Dorado.
KEGG pathway ypl00130
Class: Metabolism > Metabolism of cofactors and vitamins

Modules complete in this genome
  Menaquinone biosynthesis, chorismate (+ polyprenyl-PP) => menaquinol (M00116)
  Ubiquinone biosynthesis, prokaryotes, chorismate (+ polyprenyl-PP) => ubiquinol (M00117)
  Ubiquinone biosynthesis, O2-independent, prokaryotes, chorismate (+ polyprenyl-PP) => ubiquinol (M00989)
